AGORA2 Klebsiella pneumoniae VAKPC270: Fructose and mannose metabolism
Organism: Klebsiella pneumoniae VAKPC270
28 reactions and 64 genes.
Reactions are grouped by the subsystem they have in other AGORA2 strains.

1. ATP:D-allose 6-phosphotransferase (A6PT)
   D-Allose + ATP <-> ADP + D-Allose 6-phosphate + H+  (cytoplasm)
   Genes: WP_004150816.1

2. alpha-D-mannosyl-3-phosphoglycerate phosphohydrolase (AMPGPH)
   2-(alpha-D-Mannosyl)-3-phosphoglycerate + H2O <-> H+ + 2(alpha-D-Mannosyl)-D-glycerate + phosphate  (cytoplasm)
   Genes: WP_002895164.1

3. D-Fructose 2-phosphate phosphatase (DF2PP)
   beta-D-Fructose 2-phosphate + H2O <-> D-Fructose + H+ + phosphate  (cytoplasm)
   Genes: WP_002911505.1

4. Hexokinase (D-Fructose:ATP) (HEX7), EC 2.7.1.1, 2.7.1.4
   ATP + D-Fructose -> ADP + D-Fructose 6-phosphate + H+  (cytoplasm)

5. ADP:D-fructose-6-phosphate 1-phosphotransferase (ADP1P)
   ADP + D-Fructose 6-phosphate <-> AMP + D-Fructose 1,6-bisphosphate + H+  (cytoplasm)
   Genes: WP_004153884.1 or WP_002886941.1 or HK42_RS20920 or HK42_RS08210 or HK42_RS24820 or WP_002882537.1 or HK42_RS23580

6. mannitol-1-phosphate 5-dehydrogenase (M1PD), EC 1.1.1.17
   D-Mannitol 1-phosphate + NAD+ <-> D-Fructose 6-phosphate + H+ + NADH  (cytoplasm)
   Genes: HK42_RS02510 or WP_004152045.1 or HK42_RS02510 or WP_004152045.1

7. Mannose-6-Phosphate Isomerase (MAN6PI), EC 5.3.1.8
   D-Mannose 6-phosphate <-> D-Fructose 6-phosphate  (cytoplasm)
   Genes: HK42_RS08575 or WP_002903312.1 or HK42_RS16120

8. sorbitol-6-phosphate dehydrogenase (SBTPD), EC 1.1.1.140
   NAD+ + D-Sorbitol 6-phosphate <-> D-Fructose 6-phosphate + H+ + NADH  (cytoplasm)
   Genes: WP_002884614.1 or HK42_RS18080 or HK42_RS22100 or HK42_RS22100 or HK42_RS18080 or WP_002884614.1

9. Ketohexokinase (KHK), EC 2.7.1.3
   ATP + D-Fructose -> ADP + D-Fructose 1-phosphate + H+  (cytoplasm)
   Genes: HK42_RS10530

10. D-Fructose 1-Phosphate D-Glyceraldehyde-3-Phosphate-Lyase (FBA2), EC 4.1.2.13
   D-Fructose 1-phosphate <-> Dihydroxyacetone phosphate + D-Glyceraldehyde  (cytoplasm)
   Genes: HK42_RS25865 or HK42_RS23585

11. L-fuculose 1-phosphate aldolase (FCLPA), EC 4.1.2.17
   L-Fuculose 1-phosphate <-> Dihydroxyacetone phosphate + (S)-lactaldehyde  (cytoplasm)
   Genes: HK42_RS11750 or HK42_RS14035

12. Rhamnulose-1-phosphate aldolase (RMPA), EC 4.1.2.19
   L-Rhamnulose 1-phosphate <-> Dihydroxyacetone phosphate + (S)-lactaldehyde  (cytoplasm)
   Genes: WP_002882882.1 or HK42_RS14290

13. Triokinase (TRIOK), EC 2.7.1.28
   ATP + D-Glyceraldehyde -> ADP + Glyceraldehyde 3-phosphate + H+  (cytoplasm)
   Genes: WP_002904836.1 or WP_002915222.1 or HK42_RS22560 or HK42_RS08395

14. D-mannitol dehydrogenase (MANAD_D), EC 1.1.1.67, 1.1.1.11
   D-Mannitol + NAD+ <-> D-Fructose + H+ + NADH  (cytoplasm)
   Genes: HK42_RS06140 or WP_002912678.1

15. xylose isomerase (XYLI2), EC 5.3.1.5
   D-glucose <-> D-Fructose  (cytoplasm)
   Genes: HK42_RS02440 or HK42_RS15430 or WP_002891476.1 or WP_002914200.1 or WP_002922139.1 or WP_002923185.1 or HK42_RS18050 or WP_002884631.1

16. ATP:erythritol 4-phosphotransferase (ETLPT)
   ATP + Erythritol <-> ADP + D-Erythritol 4-phosphate  (cytoplasm)
   Genes: HK42_RS02855 or WP_002922944.1

17. Fructose-2, 6-Bisphosphate 2-Phosphatase (FBP26), EC 3.1.3.46
   beta-D-fructofuranose 2,6-bisphosphate(4-) + H2O -> D-Fructose 6-phosphate + phosphate  (cytoplasm)
   Genes: HK42_RS23000 or HK42_RS14405

18. L-fucose isomerase (FCI), EC 5.3.1.25
   L-fucose <-> L-fuculose  (cytoplasm)
   Genes: HK42_RS11765 or WP_002915510.1

19. L-fuculokinase (FCLK), EC 2.7.1.51
   ATP + L-fuculose -> ADP + L-Fuculose 1-phosphate + H+  (cytoplasm)
   Genes: HK42_RS11770 or WP_004197968.1

20. Fucokinase (FK), EC 2.7.1.52
   ATP + L-fucose -> ADP + L-Fucose 1-phosphate + H+  (cytoplasm)
   Genes: WP_002917970.1 or HK42_RS05860 or WP_002912941.1

21. Hexokinase (D-Mannose:ATP) (HEX4), EC 2.7.1.1, 2.7.1.7
   ATP + D-Mannose -> ADP + H+ + D-Mannose 6-phosphate  (cytoplasm)

22. Alpha-galactosidase (EC 3.2.1.22) (MANA4)
   H2O + mannotriose (beta-1,4) <-> D-Galactose + Melibiose  (cytoplasm)
   Genes: HK42_RS17555 or HK42_RS14250 or WP_004151861.1

23. L-rhamnose isomerase (RMI), EC 5.3.1.14
   L-Rhamnose <-> L-Rhamnulose  (cytoplasm)
   Genes: HK42_RS14295 or WP_004150375.1 or HK42_RS14295 or WP_004150375.1

24. rhamnulokinase (RMK), EC 2.7.1.5
   ATP + L-Rhamnulose -> ADP + H+ + L-Rhamnulose 1-phosphate  (cytoplasm)
   Genes: WP_002882885.1 or HK42_RS14300

25. D-Sorbitol Dehydrogenase (D-Fructose Producing) (SBTD_D2), EC 1.1.1.14, 1.1.1.15
   NAD+ + D-glucitol -> D-Fructose + H+ + NADH  (cytoplasm)

26. D-Sorbitol oxidoreductase (SBTOR)
   NADP+ + D-glucitol <-> H+ + NADPH + L-Sorbose  (cytoplasm)

27. salicylaldehyde:NAD+ oxidoreductase (SCALDOR)
   H2O + NAD+ + Salicylaldehyde <-> 2 H+ + NADH + Salicylic acid, o-Hydroxybenzoic acid  (cytoplasm)
   Genes: WP_002920570.1 or HK42_RS21340 or WP_002913227.1 or HK42_RS05080 or WP_004884666.1

28. L-sorbose 1-phosphate reductase (SRBL1PR), EC 1.1.1.-
   NADPH + L-Sorbose 1-phosphate <-> NADP+ + D-Sorbitol 6-phosphate  (cytoplasm)
   Genes: HK42_RS18105 or WP_002884587.1